SRR9275234.asm1 (Gibbons-Lab/2021_microbiome_course_data): Heavy Metal Tolerance
Organism: an organism or community that the file does not name
4 reactions and 3 genes.
The model file names no subsystems; reactions are grouped by the subsystem or pathway that their identifiers have in BiGG, VMH, KEGG or MetaCyc, so a group may be only a fragment of its pathway.

1. Cadmium  Cd2  transport out via proton antiport  cytosolexternal
   Cadmium [cytosol] + H+ [periplasm] -> Cadmium [extracellular space] + H+ [cytosol]
   Genes: k141_787_5 and k141_787_6 and k141_835_4

2. Cadmium  Cd2  transport out via proton antiport  periplasmexternal
   Cadmium [periplasm] + H+ [periplasm] -> Cadmium [extracellular space] + H+ [cytosol]
   Genes: k141_787_5 and k141_787_6 and k141_835_4

3. Zinc  Zn2  transport out via proton antiport  cytosolexternal
   H+ [periplasm] + Zinc [cytosol] -> H+ [cytosol] + Zinc [extracellular space]
   Genes: k141_787_5 and k141_787_6 and k141_835_4

4. Zinc  Zn2  transport out via proton antiport  periplasmexternal
   H+ [periplasm] + Zinc [periplasm] -> H+ [cytosol] + Zinc [extracellular space]
   Genes: k141_787_5 and k141_787_6 and k141_835_4

Genes: k141_787_5, k141_787_6, k141_835_4